One subsystem of AGORA 1.03 Roseburia hominis A2-183, a genome-scale metabolic model of Roseburia hominis A2-183: 7 reactions and 9 genes.

reaction | equation | compartment | EC | gene rule | PMID
hydroxyethylthiazole kinase | 4-Methyl-5-(2-hydroxyethyl)-thiazole + ATP -> 4-Methyl-5-(2-phosphoethyl)-thiazole + ADP + H+ | cytosol | 2.7.1.50 | g.26995.CDS.2943 | -
thiamine-phosphate diphosphorylase | 2-Methyl-4-amino-5-hydroxymethylpyrimidine diphosphate + 4-Methyl-5-(2-phosphoethyl)-thiazole + H+ -> Diphosphate + Thiamin monophosphate | cytosol | 2.5.1.3 | g.26995.CDS.2113 | -
thiamine-phosphate kinase | ATP + Thiamin monophosphate -> ADP + Thiamine diphosphate | cytosol | 2.7.4.16 | g.26995.CDS.72 | -
hydroxymethylpyrimidine kinase (ATP) | 4-Amino-5-hydroxymethyl-2-methylpyrimidine + ATP -> 4-Amino-2-methyl-5-phosphomethylpyrimidine + ADP + H+ | cytosol | 2.7.1.49 | g.26995.CDS.2900 | -
phosphomethylpyrimidine kinase | 4-Amino-2-methyl-5-phosphomethylpyrimidine + ATP -> 2-Methyl-4-amino-5-hydroxymethylpyrimidine diphosphate + ADP | cytosol | 2.7.4.7 | g.26995.CDS.2900 | -
thiazole phosphate synthesis | ATP + L-cysteine + 1-deoxy-D-xylulose 5-phosphate + L-tyrosine -> 4-Hydroxy-benzyl alcohol + 4-Methyl-5-(2-phosphoethyl)-thiazole + L-alanine + AMP + CO2 + H2O + H+ + Diphosphate | cytosol | - | unknown genes and (g.26995.CDS.1324 or g.26995.CDS.1686 or g.26995.CDS.22) and unknown genes and g.26995.CDS.1231 | -
Thiamin Pyrophosphokinase (Ec 2.7.6.2) | ATP + Thiamin -> AMP + H+ + Thiamine diphosphate | cytosol | 2.7.6.2 | g.26995.CDS.2412 | -

Subsystem: Thiamine metabolism